One subsystem of Path2Models BMID000000142692, a genome-scale metabolic model of Borrelia afzelii HLJ01: 4 reactions and 2 genes.
The model assigns no subsystems; reactions are grouped by the KEGG pathway of their KEGG reaction, so a group may be only a fragment of its pathway. Arrows are two-way because the pipeline did not curate directions.

reaction | equation | compartment | EC | gene rule | PMID
D-glyceraldehyde-3-phosphate aldose-ketose-isomerase | glycerone phosphate <-> D-glyceraldehyde 3-phosphate | intracellular | 5.3.1.1 | BafHLJ01_0057 | -
1D-myo-Inositol 4-phosphate phosphohydrolase | H2O + 1D-myo-inositol 4-phosphate(2-) <-> myo-inositol + phosphate | intracellular | 3.1.3.25 | BafHLJ01_0569 | -
1D-myo-Inositol 3-phosphate phosphohydrolase | H2O + 1D-myo-inositol 3-phosphate(2-) <-> myo-inositol + phosphate | intracellular | 3.1.3.25 | BafHLJ01_0569 | -
1D-myo-Inositol 1-phosphate phosphohydrolase | H2O + 1D-myo-inositol 1-phosphate(2-) <-> myo-inositol + phosphate | intracellular | 3.1.3.25 | BafHLJ01_0569 | -

Subsystem: Inositol phosphate metabolism